AGORA2 Campylobacter ureolyticus RIGS 9880: Lipopolysaccharide biosynthesis
Organism: Campylobacter ureolyticus RIGS 9880
30 reactions and 16 genes.

reaction | equation | compartment | EC | gene rule | PMID
3-deoxy-D-manno-octulosonic-acid 8-phosphate synthease, reversible | D-Arabinose 5-phosphate + H2O + Phosphoenolpyruvate <-> 3-Deoxy-D-manno-octulosonate 8-phosphate + phosphate | cytosol | 2.5.1.55 | CUREO_RS06735 | -
3-deoxy-manno-octulosonate-8-phosphatase | H2O + 3-Deoxy-D-manno-octulosonate 8-phosphate -> 3-Deoxy-D-manno-2-octulosonate + phosphate | cytosol | 3.1.3.45 | CUREO_RS04630 | -
3-deoxy-manno-octulosonate cytidylyltransferase | CTP + 3-Deoxy-D-manno-2-octulosonate -> CMP-3-deoxy-D-manno-octulosonate + Diphosphate | cytosol | 2.7.7.38 | CUREO_RS05040 | -
3-deoxy-D-manno-octulosonic acid transferase | CMP-3-deoxy-D-manno-octulosonate + KDO-lipid IV(A) <-> CMP + H+ + KDO(2)-lipid IV(A) | cytosol | 2.4.99.13 | - | -
Endotoxin Synthesis (lauroyl transferase) | Dodecanoyl-ACP (n-C12:0ACP) + KDO(2)-lipid IV(A) -> acyl carrier protein + KDO(2)-lipid IV(A) with laurate | cytosol | 2.3.1.- | CUREO_RS05435 | -
Endotoxin Synthesis (myristoyl transferase) | KDO(2)-lipid IV(A) with laurate + Myristoyl-ACP (n-C14:0ACP) -> acyl carrier protein + KDO(2)-lipid (A) | cytosol | 2.3.1.- | - | -
heptosyltransferase I (LPS core synthesis) | ADP-L-glycero-D-manno-heptose + KDO(2)-lipid (A) -> ADP + H+ + heptosyl-kdo2-lipidA | cytosol | 2.4.1.- | CUREO_RS05430 | -
heptosyltransferase II (LPS core synthesis) | ADP-L-glycero-D-manno-heptose + heptosyl-kdo2-lipidA -> ADP + H+ + heptosyl-heptosyl-kdo2-lipidA | cytosol | 2.4.1.- | CUREO_RS05490 or CUREO_RS05465 or CUREO_RS05475 | -
LPS heptose kinase I (LPS core synthesis) | ATP + heptosyl-heptosyl-kdo2-lipidA -> ADP + H+ + phospho-heptosyl-heptosyl-kdo2-lipidA | cytosol | 2.7.1.166 | - | -
heptosyltransferase III (LPS core synthesis) | ADP-L-glycero-D-manno-heptose + phospho-heptosyl-heptosyl-kdo2-lipidA -> ADP + H+ + heptosyl-phospho-heptosyl-heptosyl-kdo2-lipidA | cytosol | 2.4.1.- | CUREO_RS05445 | -
LPS heptose kinase II (LPS core synthesis) | ATP + heptosyl-phospho-heptosyl-heptosyl-kdo2-lipidA -> ADP + H+ + phospho-heptosyl-phospho-heptosyl-heptosyl-kdo2-lipidA | cytosol | 2.7.1.167 | - | -
3-deoxy-D-manno-octulosonic acid transferase III (LPS core biosynthesis) | CMP-3-deoxy-D-manno-octulosonate + phospho-heptosyl-phospho-heptosyl-heptosyl-kdo2-lipidA -> CMP + H+ + kdo-phospho-heptosyl-phospho-heptosyl-heptosyl-kdo2-lipidA | cytosol | 2.4.99.12 | - | -
rhamnosyltransferase I (LPS core biosynthesis) | dTDP-L-rhamnose + kdo-phospho-heptosyl-phospho-heptosyl-heptosyl-kdo2-lipidA -> dTDP + H+ + inner core oligosaccharide lipid A (E coli) | cytosol | 2.4.1.- | - | -
glucosyltransferase I (LPS core synthesis) | inner core oligosaccharide lipid A (E coli) + UDPglucose -> glucosyl-inner core oligosaccharide lipid A + H+ + UDP | cytosol | 2.4.1.- | CUREO_RS05485 | -
galactosyltransferase I (LPS core synthesis) | glucosyl-inner core oligosaccharide lipid A + UDPglucose -> galactosyl-glucosyl-inner core oligosaccharide lipid A + H+ + UDP | cytosol | 2.4.1.- | - | -
glucosyltransferase II (LPS core synthesis) | galactosyl-glucosyl-inner core oligosaccharide lipid A + UDPglucose -> glucosyl-galactosyl-glucosyl-inner core oligosaccharide lipid A + H+ + UDP | cytosol | 2.4.1.- | - | -
glucosyltransferase III (LPS core synthesis) | glucosyl-galactosyl-glucosyl-inner core oligosaccharide lipid A + UDPglucose -> glucosyl-glucosyl-galactosyl-glucosyl-inner core oligosaccharide lipid A + H+ + UDP | cytosol | 2.4.1.- | - | -
heptosyltransferase IV (LPS core synthesis) | ADP-L-glycero-D-manno-heptose + glucosyl-glucosyl-galactosyl-glucosyl-inner core oligosaccharide lipid A -> ADP + core oligosaccharide lipid A + H+ | cytosol | 2.4.1.56 | - | -
3-deoxy-D-manno-octulosonic acid transferase | CMP-3-deoxy-D-manno-octulosonate + 2,3,23-Tetrakis(beta-hydroxymyristoyl)-D-glucosaminyl-1,6-beta-D-glucosamine 1,4-bisphosphate -> CMP + H+ + KDO-lipid IV(A) | cytosol | 2.4.99.12 | - | -
sedoheptulose 7-phosphate isomerase (reversible) | Sedoheptulose 7-phosphate <-> D-Glycero-D-manno-heptose 7-phosphate | cytosol | 5.3.1.- | - | -
D-glycero-D-manno-heptose 7-phosphate kinase | ATP + D-Glycero-D-manno-heptose 7-phosphate -> ADP + D-Glycero-D-manno-heptose 1,7-bisphosphate + H+ | cytosol | 2.7.1.167, 2.7.7.70 | - | -
D-glycero-D-manno-heptose 1,7-bisphosphate phosphatase | D-Glycero-D-manno-heptose 1,7-bisphosphate + H2O -> D-Glycero-D-manno-heptose 1-phosphate + phosphate | cytosol | 3.1.3.82, 3.1.3.83 | CUREO_RS05510 | -
D-glycero-D-manno-hepose 1-phosphate adenyltransferase | ATP + D-Glycero-D-manno-heptose 1-phosphate + H+ -> ADP-D-glycero-D-manno-heptose + Diphosphate | cytosol | 2.7.1.167, 2.7.7.70 | - | -
ADP-D-glycero-D-manno-heptose epimerase | ADP-D-glycero-D-manno-heptose -> ADP-L-glycero-D-manno-heptose | cytosol | 5.1.3.20 | CUREO_RS05505 | -
dTDP-4-dehydrorhamnose reductase, reversible | dTDP-4-dehydro-6-deoxy-L-mannose(2-) + H+ + NADPH <-> dTDP-L-rhamnose + NADP+ | cytosol | 1.1.1.133 | - | -
UDP-3-O-acetylglucosamine deacetylase | H2O + UDP-3-O-(3-hydroxytetradecanoyl)-N-acetylglucosamine -> Acetate + UDP-3-O-(3-hydroxytetradecanoyl)-D-glucosamine | cytosol | 3.5.1.108 | CUREO_RS01350 | -
UDP-3-O-(3-hydroxymyristoyl)glucosamine acyltransferase | (R)-3-Hydroxytetradecanoyl-[acyl-carrier protein] + UDP-3-O-(3-hydroxytetradecanoyl)-D-glucosamine -> acyl carrier protein + H+ + UDP-2,3-bis(3-hydroxytetradecanoyl)glucosamine | cytosol | 2.3.1.191 | CUREO_RS04345 | -
Lipid A disaccaride synthase | 2,3-Bis(3-hydroxytetradecanoyl)-beta-D-glucosaminyl 1-phosphate + UDP-2,3-bis(3-hydroxytetradecanoyl)glucosamine -> H+ + Lipid A Disaccharide + UDP | cytosol | 2.4.1.182 | CUREO_RS07335 | -
Tetraacyldisaccharide 4kinase | ATP + Lipid A Disaccharide -> ADP + H+ + 2,3,23-Tetrakis(beta-hydroxymyristoyl)-D-glucosaminyl-1,6-beta-D-glucosamine 1,4-bisphosphate | cytosol | 2.7.1.130 | CUREO_RS05015 | -
UDP-sugar hydrolase | H2O + UDP-2,3-bis(3-hydroxytetradecanoyl)glucosamine -> 2 H+ + 2,3-Bis(3-hydroxytetradecanoyl)-beta-D-glucosaminyl 1-phosphate + UMP | cytosol | 3.6.1.45 | - | -